Organism: Saccharomyces cerevisiae S288C
Source: YMDB

Proteins
Probable 1-acyl-sn-glycerol-3-phosphate acyltransferase (SLC1, YDL052C, P33333); Glycerol-3-phosphate O-acyltransferase 1 (GPT1, YBL011W, P32784); Glycerol-3-phosphate O-acyltransferase 2 (GPT2, YKR067W, P36148); Lysophospholipid acyltransferase (ALE1, YOR175C, Q08548); CDP-diacylglycerol--glycerol-3-phosphate 3-phosphatidyltransferase (PGS1, YCL004W, P25578); Phosphatidate cytidylyltransferase (CDS1, YBR029C, P38221); Cardiolipin synthase (CRD1, YDL142C, Q07560); Lipase 5 (TGL5, YOR081C, Q12043); Lipase 4 (TGL4, YKR089C, P36165); Phosphatidylglycerophosphatase GEP4, mitochondrial (GEP4, YHR100C, P38812); Taz1p (N1NWI7); Cld1p (N1P9W4); Mitochondrial distribution and morphology protein 35 (MDM35, YKL053C-A, O60200); Mitochondrial distribution and morphology protein 10 (MDM10, YAL010C, P18409); Maintenance of mitochondrial morphology protein 1 (MMM1, YLL006W, P41800); Mitochondrial distribution and morphology protein 34 (MDM34, YGL219C, P53083); Phosphatidate cytidylyltransferase, mitochondrial (TAM41, YGR046W, P53230); Protein UPS1, mitochondrial (UPS1, YLR193C, Q05776); Lysophosphatidic acid:oleoyl-CoA acyltransferase 1 (LOA1, YPR139C, Q06508); Mitochondrial distribution and morphology protein 12 (MDM12, YOL009C, Q92328)

Metabolites
Coenzyme A; Glycerol 3-phosphate; Pyrophosphate; LPA(16:0/0:0); Cytidine triphosphate; Palmityl-CoA; Dihydroxyacetone phosphate; Cytidine monophosphate; NADPH; NADP; hexadec-2-enoyl-CoA; palmitoyl-CoA; hydron; water; phosphate; PA(12:0/16:0); PA(16:0/16:1(9Z)); CL(12:0/16:0/16:0/18:1(9Z)); 1-MLCL(0:0/12:0/16:0/16:0); 2-MLCL(12:0/16:0/16:0/0:0); CDP-DG(12:0/16:0); CDP-DG(16:0/18:1(9Z)); PGP(16:0/16:0); PG(16:0/16:0); Glycerone phosphate

Reactions of these enzymes among the pathway's metabolites
1. PA(12:0/16:0) + Hydrogen Ion + Cytidine triphosphate => Pyrophosphate + CDP-DG(12:0/16:0); enzyme: Phosphatidate cytidylyltransferase (CDS1), Phosphatidate cytidylyltransferase, mitochondrial (TAM41)
2. CDP-DG(12:0/16:0) + Glycerol 3-phosphate => PGP(16:0/16:0) + Hydrogen Ion + Cytidine monophosphate; enzyme: CDP-diacylglycerol--glycerol-3-phosphate 3-phosphatidyltransferase (PGS1)
3. PGP(16:0/16:0) + water => phosphate + PG(16:0/16:0); enzyme: Phosphatidylglycerophosphatase GEP4, mitochondrial (GEP4)
4. PG(16:0/16:0) + CDP-DG(16:0/18:1(9Z)) => Cytidine monophosphate + Hydrogen Ion + CL(12:0/16:0/16:0/18:1(9Z)); enzyme: Cardiolipin synthase (CRD1)
5. CL(12:0/16:0/16:0/18:1(9Z)) => 1-MLCL(0:0/12:0/16:0/16:0); enzyme: Cld1p (N1P9W4)
6. 2-MLCL(12:0/16:0/16:0/0:0) => CL(12:0/16:0/16:0/18:1(9Z)); enzyme: Taz1p (N1NWI7)

Pathway: Cardiolipin Biosynthesis CL(12:0/16:0/16:0/18:1(9Z)) (PW007157)